Cardiolipin Biosynthesis CL(i-12:0/i-18:0/i-13:0/a-17:0)[rac] (SMP0523131)

Organism: Mus musculus
Category: Metabolite Pathway / Metabolic

Summary:
Cardiolipin (CL) is an important component of the inner mitochondrial membrane where it constitutes about 20% of the total lipid composition. It is essential for the optimal function of numerous enzymes that are involved in mitochondrial energy metabolism (Wikipedia). Cardiolipin biosynthesis occurs mainly in the mitochondria, but there also exists an alternative synthesis route for CDP-diacylglycerol that takes place in the endoplasmic reticulum. This second route may supplement this pathway. All membrane-localized enzymes are coloured dark green in the image. First, dihydroxyacetone phosphate (or glycerone phosphate) from glycolysis is used by the cytosolic enzyme glycerol-3-phosphate dehydrogenase [NAD(+)] to synthesize sn-glycerol 3-phosphate. Second, the mitochondrial outer membrane enzyme glycerol-3-phosphate acyltransferase esterifies an acyl-group to the sn-1 position of sn-glycerol 3-phosphate to form 1-acyl-sn-glycerol 3-phosphate (lysophosphatidic acid or LPA). Third, the enzyme 1-acyl-sn-glycerol-3-phosphate acyltransferase converts LPA into phosphatidic acid (PA or 1,2-diacyl-sn-glycerol 3-phosphate) by esterifying an acyl-group to the sn-2 position of the glycerol backbone. PA is then transferred to the inner mitochondrial membrane to continue cardiolipin synthesis. Fourth, magnesium-dependent phosphatidate cytidylyltransferase catalyzes the conversion of PA into CDP-diacylglycerol. Fifth, CDP-diacylglycerol--glycerol-3-phosphate 3-phosphatidyltransferase synthesizes phosphatidylglycerophosphate (PGP). Sixth, phosphatidylglycerophosphatase and protein-tyrosine phosphatase dephosphorylates PGP to form phosphatidylglycerol (PG). Last, cardiolipin synthase catalyzes the synthesis of cardiolipin by transferring a phosphatidyl group from a second CDP-diacylglycerol to PG. It requires a divalent metal cation cofactor.

Reactions among these elements:
1. Dihydroxyacetone phosphate + NADH => Glycerol 3-phosphate + NAD; catalyst: Glycerol-3-phosphate dehydrogenase [NAD(+)], cytoplasmic (Gpd1)
2. Isododecanoyl-CoA + Glycerol 3-phosphate => Coenzyme A + LysoPA(i-12:0/0:0); catalyst: Glycerol-3-phosphate acyltransferase
3. LysoPA(i-12:0/0:0) + Isooctadecanoyl-CoA => PA(i-12:0/i-18:0) + Coenzyme A; catalyst: 1-Acyl-sn-glycerol-3-phosphate acyltransferase epsilon
4. Cytidine triphosphate + PA(i-12:0/i-18:0) => Pyrophosphate + CDP-DG(i-12:0/i-18:0); catalyst: Phosphatidate cytidylyltransferase 2
5. CDP-DG(i-12:0/i-18:0) + Glycerol 3-phosphate => PGP(i-12:0/i-18:0) + Cytidine monophosphate; catalyst: CDP-diacylglycerol--glycerol-3-phosphate 3-phosphatidyltransferase, mitochondrial

Proteins:
Glycerol-3-phosphate dehydrogenase [NAD(+)], cytoplasmic (Gpd1, P13707); Glycerol-3-phosphate dehydrogenase [NAD(+)], cytoplasmic (Gpd1, Q5DTS5); 1-Acyl-sn-glycerol-3-phosphate acyltransferase epsilon (Agpat5, Q9D1E8); 1-acyl-sn-glycerol-3-phosphate acyltransferase epsilon (Agpat5, Q8CGN6); Phosphatidate cytidylyltransferase 2 (Cds2, Q99L43); Phosphatidate cytidylyltransferase 2 (Cds2, Q6NSU1); CDP-diacylglycerol--glycerol-3-phosphate 3-phosphatidyltransferase, mitochondrial (Pgs1, Q8BHF7); CDP-diacylglycerol--glycerol-3-phosphate 3-phosphatidyltransferase, mitochondrial (Pgs1, Q8R4R7); Phosphatidylglycerophosphatase and protein-tyrosine phosphatase 1 (Ptpmt1, Q66GT5); Phosphatidylglycerophosphatase and protein-tyrosine phosphatase 1 (Ptpmt1, Q9D622); Glycerol-3-phosphate acyltransferase; Cardiolipin synthase

Genes in the diagram:
Gpam, Crls1

Metabolites:
CDP-DG(i-12:0/i-18:0); CDP-DG(i-13:0/a-17:0); Coenzyme A; Cytidine monophosphate; Cytidine triphosphate; Dihydroxyacetone phosphate; Glycerol 3-phosphate; Hydrogen Ion; Isododecanoyl-CoA; Isooctadecanoyl-CoA; LysoPA(i-12:0/0:0); NAD; NADH; PA(i-12:0/i-18:0); PG(16:0/16:0); PGP(i-12:0/i-18:0); Phosphate; Pyrophosphate; Water

References:
PMID 3027100, PMID 3755721, PMID 3015943, PMID 1721057, PMID 16682971, PMID 16141072